Skeletal Muscle ['T3(81374)'] (ACabbia/tissueModels-distance): N-Glycan biosynthesis
Organism: an organism or community that the file does not name
48 reactions and 18 genes.
The model file names no subsystems; reactions are grouped by the subsystem or pathway that their identifiers have in BiGG, VMH, KEGG or MetaCyc, so a group may be only a fragment of its pathway.

1. GDPmannose:chitobiosyldiphosphodolichol beta-D-mannosyltransferase (uterus)
   N,N'-diacetylchitobiosyldiphosphodolichol + GDP-alpha-D-mannose(2-) → GDP(3-) + H+ + beta-D-mannosyldiacetylchitobiosyldiphosphodolichol  (cytoplasm)

2. Glycolipid 1,3-alpha-D-mannosyltransferase (uterus)
   GDP-alpha-D-mannose(2-) + beta-D-mannosyldiacetylchitobiosyldiphosphodolichol → GDP(3-) + H+ + alpha-D-mannosyl-beta-D-mannosyldiacetylchitobiosyldiphosphodolichol  (cytoplasm)

3. Glycolipid 1,6-alpha-D-mannosyltransferase (uterus)
   GDP-alpha-D-mannose(2-) + alpha-D-mannosyl-beta-D-mannosyldiacetylchitobiosyldiphosphodolichol → GDP(3-) + H+ + (alpha-D-mannosyl)2-beta-D-mannosyldiacetylchitobiosyldiphosphodolichol  (cytoplasm)

4. Glycolipid 1,2-alpha-D-mannosyltransferase (uterus)
   GDP-alpha-D-mannose(2-) + (alpha-D-mannosyl)2-beta-D-mannosyldiacetylchitobiosyldiphosphodolichol → GDP(3-) + H+ + (alpha-D-mannosyl)(3)-beta-D-mannosyldiacetylchitobiosyldiphosphodolichol  (cytoplasm)

5. Glycolipid 1,2-alpha-D-mannosyltransferase (uterus)
   GDP-alpha-D-mannose(2-) + (alpha-D-mannosyl)(3)-beta-D-mannosyldiacetylchitobiosyldiphosphodolichol → GDP(3-) + H+ + (alpha-D-mannosyl)(4)-beta-D-mannosyldiacetylchitobiosyldiphosphodolichol  (cytoplasm)

6. m4mpdol flippase
   (alpha-D-mannosyl)(4)-beta-D-mannosyldiacetylchitobiosyldiphosphodolichol [cytoplasm] → (alpha-D-mannosyl)(4)-beta-D-mannosyldiacetylchitobiosyldiphosphodolichol [endoplasmic reticulum]

7. dolichyl-phosphate-mannose-glycolipid alpha-mannosyltransferase (uterus)
   dolichyl D-mannosyl phosphate + (alpha-D-mannosyl)(4)-beta-D-mannosyldiacetylchitobiosyldiphosphodolichol → dolichyl phosphate(2-) + 2 H+ + (alpha-D-mannosyl)(5)-beta-D-mannosyldiacetylchitobiosyldiphosphodolichol  (endoplasmic reticulum)

8. dolichol phosphate flippase (uterus)
   dolichyl phosphate(2-) [endoplasmic reticulum] → dolichyl phosphate(2-) [cytoplasm]

9. Dolichyl-phosphate D-mannosyltransferase (uterus)
   dolichyl phosphate(2-) + GDP-alpha-D-mannose(2-) + H+ → dolichyl D-mannosyl phosphate + GDP(3-)  (cytoplasm)

10. dolichol-phosphate mannose flippase (liver)
   dolichyl D-mannosyl phosphate [cytoplasm] → dolichyl D-mannosyl phosphate [endoplasmic reticulum]

11. dolichyl-phosphate-mannose-glycolipid alpha-mannosyltransferase (uterus)
   dolichyl D-mannosyl phosphate + (alpha-D-mannosyl)(5)-beta-D-mannosyldiacetylchitobiosyldiphosphodolichol → dolichyl phosphate(2-) + 2 H+ + (alpha-D-mannosyl)(6)-beta-D-mannosyldiacetylchitobiosyldiphosphodolichol  (endoplasmic reticulum)

12. dolichyl-phosphate-mannose-glycolipid alpha-mannosyltransferase (uterus)
   dolichyl D-mannosyl phosphate + (alpha-D-mannosyl)(6)-beta-D-mannosyldiacetylchitobiosyldiphosphodolichol → dolichyl phosphate(2-) + 2 H+ + (alpha-D-mannosyl)(7)-beta-D-mannosyldiacetylchitobiosyldiphosphodolichol  (endoplasmic reticulum)

13. dolichyl-phosphate-mannose-glycolipid alpha-mannosyltransferase (uterus)
   dolichyl D-mannosyl phosphate + (alpha-D-mannosyl)(7)-beta-D-mannosyldiacetylchitobiosyldiphosphodolichol → dolichyl phosphate(2-) + 2 H+ + (alpha-D-mannosyl)(8)-beta-D-mannosyldiacetylchitobiosyldiphosphodolichol  (endoplasmic reticulum)

14. dolichyl-phosphate-glucose-glycolipid alpha-glucosyltransferase (uterus)
   dolichyl beta-D-glucosyl phosphate + (alpha-D-mannosyl)(8)-beta-D-mannosyldiacetylchitobiosyldiphosphodolichol → dolichyl phosphate(2-) + alpha-D-Glucosyl-(alpha-D-mannosyl)8-beta-D-mannosyl-diacetylchitobiosyldiphosphodolichol + 2 H+  (endoplasmic reticulum)

15. dolichyl-phosphate-glucose-glycolipid alpha-glucosyltransferase (uterus)
   dolichyl beta-D-glucosyl phosphate + alpha-D-Glucosyl-(alpha-D-mannosyl)8-beta-D-mannosyl-diacetylchitobiosyldiphosphodolichol → dolichyl phosphate(2-) + (alpha-D-Glucosyl)2-(alpha-D-mannosyl)8-beta-D-mannosyl-diacetylchitobiosyldiphosphodolichol + 2 H+  (endoplasmic reticulum)

16. dolichyl-phosphate-glucose-glycolipid alpha-glucosyltransferase (uterus)
   dolichyl beta-D-glucosyl phosphate + (alpha-D-Glucosyl)2-(alpha-D-mannosyl)8-beta-D-mannosyl-diacetylchitobiosyldiphosphodolichol → dolichyl phosphate(2-) + (alpha-D-Glucosyl)3-(alpha-D-mannosyl)8-beta-D-mannosyl-diacetylchitobiosyldiphosphodolichol + 2 H+  (endoplasmic reticulum)

17. Dolichyl-diphosphooligosaccharide:protein-L-asparagine oligopolysaccharidotransferase (uterus)
   protein-linked asparagine residue (N-glycosylation site) + (alpha-D-Glucosyl)3-(alpha-D-mannosyl)8-beta-D-mannosyl-diacetylchitobiosyldiphosphodolichol → dolichyl diphosphate + (alpha-D-Glucosyl)3-(alpha-D-mannosyl)8-beta-D-mannosyl-diacetylchitobiosyl-L-asparagine (protein)  (endoplasmic reticulum)

18. Dolichyl-diphosphate phosphohydrolase, human (uterus)
   dolichyl diphosphate + H2O → dolichyl phosphate(2-) + 4 H+ + phosphate  (endoplasmic reticulum)

19. mannosyl-oligosaccharide glucosidase, endoplasmic reticulum
   (alpha-D-Glucosyl)3-(alpha-D-mannosyl)8-beta-D-mannosyl-diacetylchitobiosyl-L-asparagine (protein) + H2O → (alpha-D-Glucosyl)2-(alpha-D-mannosyl)8-beta-D-mannosyl-diacetylchitobiosyl-L-asparagine (protein) + D-glucopyranose  (endoplasmic reticulum)
   Genes: HGNC:24862

20. mannosyl-oligosaccharide glucosidase, endoplasmic reticulum
   (alpha-D-Glucosyl)2-(alpha-D-mannosyl)8-beta-D-mannosyl-diacetylchitobiosyl-L-asparagine (protein) + H2O → (alpha-D-Glucosyl)-(alpha-D-mannosyl)8-beta-D-mannosyl-diacetylchitobiosyl-L-asparagine (protein) + D-glucopyranose  (endoplasmic reticulum)
   Genes: HGNC:4138 and HGNC:941

21. mannosyl-oligosaccharide glucosidase, endoplasmic reticulum
   (alpha-D-Glucosyl)-(alpha-D-mannosyl)8-beta-D-mannosyl-diacetylchitobiosyl-L-asparagine (protein) + H2O → D-glucopyranose + (alpha-D-mannosyl)8-beta-D-mannosyl-diacetylchitobiosyl-L-asparagine (protein)  (endoplasmic reticulum)
   Genes: HGNC:4138 and HGNC:941

22. mannosyl-oligosaccharide 1,2-alpha-mannosidase, endoplasmic reticulum
   H2O + (alpha-D-mannosyl)8-beta-D-mannosyl-diacetylchitobiosyl-L-asparagine (protein) → (alpha-D-mannosyl)7-beta-D-mannosyl-diacetylchitobiosyl-L-asparagine, isoform B (protein) + D-mannose  (endoplasmic reticulum)
   Genes: HGNC:6823

23. m7masnB transport from endoplasmic reticulum to Golgi apparatus
   (alpha-D-mannosyl)7-beta-D-mannosyl-diacetylchitobiosyl-L-asparagine, isoform B (protein) [endoplasmic reticulum] → (alpha-D-mannosyl)7-beta-D-mannosyl-diacetylchitobiosyl-L-asparagine, isoform B (protein) [Golgi apparatus]

24. mannosyl-oligosaccharide 1,2-alpha-mannosidase, Golgi apparatus
   H2O + (alpha-D-mannosyl)7-beta-D-mannosyl-diacetylchitobiosyl-L-asparagine, isoform B (protein) → (alpha-D-mannosyl)6-beta-D-mannosyl-diacetylchitobiosyl-L-asparagine (protein) + D-mannose  (Golgi apparatus)
   Genes: HGNC:19080 or HGNC:6821 or HGNC:6822

25. mannosyl-oligosaccharide 1,2-alpha-mannosidase, Golgi apparatus
   H2O + (alpha-D-mannosyl)6-beta-D-mannosyl-diacetylchitobiosyl-L-asparagine (protein) → (alpha-D-mannosyl)5-beta-D-mannosyl-diacetylchitobiosyl-L-asparagine (protein) + D-mannose  (Golgi apparatus)
   Genes: HGNC:19080 or HGNC:6821 or HGNC:6822

26. mannosyl-oligosaccharide 1,2-alpha-mannosidase, Golgi apparatus
   H2O + (alpha-D-mannosyl)5-beta-D-mannosyl-diacetylchitobiosyl-L-asparagine (protein) → (alpha-D-mannosyl)4-beta-D-mannosyl-diacetylchitobiosyl-L-asparagine (protein) + D-mannose  (Golgi apparatus)
   Genes: HGNC:19080 or HGNC:6821 or HGNC:6822

27. alpha-1,3-mannosyl-glycoprotein 2-beta-N-acetylglucosaminyltransferase
   (alpha-D-mannosyl)4-beta-D-mannosyl-diacetylchitobiosyl-L-asparagine (protein) + UDP-N-acetyl-alpha-D-glucosamine(2-) → H+ + (N-acetyl-D-glucosaminyl-(alpha-D-mannosyl)4-beta-D-mannosyl-diacetylchitobiosyl)-L-asparagine (protein) + UDP(3-)  (Golgi apparatus)
   Genes: HGNC:7044

28. mannosyl-oligosaccharide 1,3-1,6-alpha-mannosidase
   2 H2O + (N-acetyl-D-glucosaminyl-(alpha-D-mannosyl)4-beta-D-mannosyl-diacetylchitobiosyl)-L-asparagine (protein) → 2 D-mannose + (N-acetyl-D-glucosaminyl-(alpha-D-mannosyl)2-beta-D-mannosyl-diacetylchitobiosyl)-L-asparagine (protein)  (Golgi apparatus)
   Genes: HGNC:6824 or HGNC:6825

29. alpha-1,6-mannosyl-glycoprotein 2-beta-N-acetylglucosaminyltransferase
   (N-acetyl-D-glucosaminyl-(alpha-D-mannosyl)2-beta-D-mannosyl-diacetylchitobiosyl)-L-asparagine (protein) + UDP-N-acetyl-alpha-D-glucosamine(2-) → H+ + ((N-acetyl-D-glucosaminyl)2-(alpha-D-mannosyl)2-beta-D-mannosyl-diacetylchitobiosyl)-L-asparagine (protein) + UDP(3-)  (Golgi apparatus)
   Genes: HGNC:7045

30. glycoprotein 6-alpha-L-fucosyltransferase
   GDP-L-fucose(2-) + H2O + ((N-acetyl-D-glucosaminyl)2-(alpha-D-mannosyl)2-beta-D-mannosyl-diacetylchitobiosyl)-L-asparagine (protein) → N(4)-{N-acetyl-beta-D-glucosaminyl-(1->2)-alpha-D-mannosyl-(1->3)-[N-acetyl-beta-D-glucosaminyl-(1->2)-alpha-D-mannosyl-(1->6)]-beta-D-mannosyl-(1->4)-N-acetyl-beta-D-glucosaminyl-(1->4)-[alpha-L-fucosyl-(1->6)]-N-acetyl-beta-D-glucosaminyl}-L-asparagine + GDP(3-) + H+  (Golgi apparatus)
   Genes: HGNC:4019

31. beta-N-acetylglucosaminylglycopeptide beta-1,4-galactosyltransferase
   N(4)-{N-acetyl-beta-D-glucosaminyl-(1->2)-alpha-D-mannosyl-(1->3)-[N-acetyl-beta-D-glucosaminyl-(1->2)-alpha-D-mannosyl-(1->6)]-beta-D-mannosyl-(1->4)-N-acetyl-beta-D-glucosaminyl-(1->4)-[alpha-L-fucosyl-(1->6)]-N-acetyl-beta-D-glucosaminyl}-L-asparagine + 2 UDP-D-galactose(2-) → H2O + 2 H+ + {[galactosyl-(1,4)-N-Acetyl-glucosaminyl-(1,2)-mannosyl-(1,3)-],[N-acetyl-glucosaminyl-(1,2)-mannosyl-(1,6)-]mannosyl-(1,4)-N-acetyl-glucosaminyl-(1,4)-[fucosyl-(1,6)]-N-acetyl-glucosaminyl}asparagine + 2 UDP(3-)  (Golgi apparatus)
   Genes: HGNC:924 or HGNC:925 or HGNC:926 or HGNC:928

32. beta-galactoside alpha-2,6-sialyltransferase
   2 CMP-N-acetyl-beta-neuraminate(2-) + {[galactosyl-(1,4)-N-Acetyl-glucosaminyl-(1,2)-mannosyl-(1,3)-],[N-acetyl-glucosaminyl-(1,2)-mannosyl-(1,6)-]mannosyl-(1,4)-N-acetyl-glucosaminyl-(1,4)-[fucosyl-(1,6)]-N-acetyl-glucosaminyl}asparagine → 2 CMP(2-) + 2 H+ + PA6  (Golgi apparatus)
   Genes: HGNC:10860

33. beta-1,4-mannosyl-glycoprotein 4-beta-N-acetylglucosaminyltransferase
   ((N-acetyl-D-glucosaminyl)2-(alpha-D-mannosyl)2-beta-D-mannosyl-diacetylchitobiosyl)-L-asparagine (protein) + UDP-N-acetyl-alpha-D-glucosamine(2-) → H+ + N-Acetyl-beta-D-glucosaminyl-1,2-alpha-D-mannosyl-1,3-(N-acetyl-beta-D-glucosaminyl-1,2-alpha-D-mannosyl-1,6)-(N-acetyl-beta-D-glucosaminyl-1,4)-beta-D-mannosyl-1,4-N-acetyl-beta-D-glucosaminyl-R + UDP(3-)  (Golgi apparatus)
   Genes: HGNC:7046

34. mannosyl-oligosaccharide 1,2-alpha-mannosidase, Golgi apparatus
   H2O + (alpha-D-mannosyl)7-beta-D-mannosyl-diacetylchitobiosyl-L-asparagine, isoform B (protein) → (alpha-D-mannosyl)6-beta-D-mannosyl-diacetylchitobiosyl-L-asparagine (protein) + D-mannose  (Golgi apparatus)
   Genes: HGNC:19080 or HGNC:6821 or HGNC:6822

35. mannosyl-oligosaccharide 1,2-alpha-mannosidase, Golgi apparatus
   H2O + (alpha-D-mannosyl)6-beta-D-mannosyl-diacetylchitobiosyl-L-asparagine (protein) → (alpha-D-mannosyl)5-beta-D-mannosyl-diacetylchitobiosyl-L-asparagine (protein) + D-mannose  (Golgi apparatus)
   Genes: HGNC:19080 or HGNC:6821 or HGNC:6822

36. mannosyl-oligosaccharide 1,2-alpha-mannosidase, Golgi apparatus
   H2O + (alpha-D-mannosyl)6-beta-D-mannosyl-diacetylchitobiosyl-L-asparagine (protein) → (alpha-D-mannosyl)5-beta-D-mannosyl-diacetylchitobiosyl-L-asparagine (protein) + D-mannose  (Golgi apparatus)
   Genes: HGNC:19080 or HGNC:6821 or HGNC:6822

37. mannosyl-oligosaccharide 1,2-alpha-mannosidase, Golgi apparatus
   H2O + (alpha-D-mannosyl)5-beta-D-mannosyl-diacetylchitobiosyl-L-asparagine (protein) → (alpha-D-mannosyl)4-beta-D-mannosyl-diacetylchitobiosyl-L-asparagine (protein) + D-mannose  (Golgi apparatus)
   Genes: HGNC:19080 or HGNC:6821 or HGNC:6822

38. m8masn transport from ER to Golgi apparatus
   (alpha-D-mannosyl)8-beta-D-mannosyl-diacetylchitobiosyl-L-asparagine (protein) [endoplasmic reticulum] → (alpha-D-mannosyl)8-beta-D-mannosyl-diacetylchitobiosyl-L-asparagine (protein) [Golgi apparatus]

39. mannosyl-oligosaccharide 1,2-alpha-mannosidase, Golgi apparatus
   H2O + (alpha-D-mannosyl)8-beta-D-mannosyl-diacetylchitobiosyl-L-asparagine (protein) → (alpha-D-mannosyl)7-beta-D-mannosyl-diacetylchitobiosyl-L-asparagine, isoform A (protein) + D-mannose  (Golgi apparatus)
   Genes: HGNC:19080 or HGNC:6821 or HGNC:6822

40. mannosyl-oligosaccharide 1,2-alpha-mannosidase, Golgi apparatus
   H2O + (alpha-D-mannosyl)7-beta-D-mannosyl-diacetylchitobiosyl-L-asparagine, isoform A (protein) → (alpha-D-mannosyl)6-beta-D-mannosyl-diacetylchitobiosyl-L-asparagine (protein) + D-mannose  (Golgi apparatus)
   Genes: HGNC:19080 or HGNC:6821 or HGNC:6822

41. mannosyl-oligosaccharide 1,2-alpha-mannosidase, Golgi apparatus
   H2O + (alpha-D-mannosyl)6-beta-D-mannosyl-diacetylchitobiosyl-L-asparagine (protein) → (alpha-D-mannosyl)5-beta-D-mannosyl-diacetylchitobiosyl-L-asparagine (protein) + D-mannose  (Golgi apparatus)
   Genes: HGNC:19080 or HGNC:6821 or HGNC:6822

42. mannosyl-oligosaccharide 1,2-alpha-mannosidase, Golgi apparatus
   H2O + (alpha-D-mannosyl)5-beta-D-mannosyl-diacetylchitobiosyl-L-asparagine (protein) → (alpha-D-mannosyl)4-beta-D-mannosyl-diacetylchitobiosyl-L-asparagine (protein) + D-mannose  (Golgi apparatus)
   Genes: HGNC:19080 or HGNC:6821 or HGNC:6822

43. mannosyl-oligosaccharide 1,2-alpha-mannosidase, Golgi apparatus
   H2O + (alpha-D-mannosyl)8-beta-D-mannosyl-diacetylchitobiosyl-L-asparagine (protein) → (alpha-D-mannosyl)7-beta-D-mannosyl-diacetylchitobiosyl-L-asparagine, isoform C (protein) + D-mannose  (Golgi apparatus)
   Genes: HGNC:19080 or HGNC:6821 or HGNC:6822

44. mannosyl-oligosaccharide 1,2-alpha-mannosidase, Golgi apparatus
   H2O + (alpha-D-mannosyl)7-beta-D-mannosyl-diacetylchitobiosyl-L-asparagine, isoform C (protein) → (alpha-D-mannosyl)6-beta-D-mannosyl-diacetylchitobiosyl-L-asparagine (protein) + D-mannose  (Golgi apparatus)
   Genes: HGNC:19080 or HGNC:6821 or HGNC:6822

45. UDP-GlcNAc:dolichol-phosphate GlcNAc phosphotransferase (uterus)
   dolichyl phosphate(2-) + 2 H+ + UDP-N-acetyl-alpha-D-glucosamine(2-) → N-acetyl-D-glucosaminyldiphosphodolichol + UMP(2-)  (cytoplasm)

46. UDP-GlcNAc:N-acetyl-D-glucosaminyl diphosphodolichol N-acetyl-D-glucosaminyltransferase (uterus)
   N-acetyl-D-glucosaminyldiphosphodolichol + UDP-N-acetyl-alpha-D-glucosamine(2-) → N,N'-diacetylchitobiosyldiphosphodolichol + H+ + UDP(3-)  (cytoplasm)

47. UDPglucose:dolichyl-phosphate beta-D-glucosyltransferase (uterus)
   dolichyl phosphate(2-) + H+ + UDP-D-glucose(2-) → dolichyl beta-D-glucosyl phosphate + UDP(3-)  (cytoplasm)

48. Dolichyl beta-D-glucosyl phosphate flippase (liver)
   dolichyl beta-D-glucosyl phosphate [cytoplasm] → dolichyl beta-D-glucosyl phosphate [endoplasmic reticulum]

Genes: HGNC:4019, HGNC:924, HGNC:925, HGNC:926, HGNC:928, HGNC:6824, HGNC:6825, HGNC:7044, HGNC:7046, HGNC:7045, HGNC:24862, HGNC:4138, HGNC:941, HGNC:19080, HGNC:6821, HGNC:6822, HGNC:6823, HGNC:10860